Redox Metabolism in an organism or community that the file does not name
Subsystem of SRR9220580.asm1 (Gibbons-Lab/2021_microbiome_course_data), a genome-scale metabolic model of an organism or community that the file does not name. It holds 5 reactions and 9 genes.
The model file names no subsystems; reactions are grouped by the subsystem or pathway that their identifiers have in BiGG, VMH, KEGG or MetaCyc, so a group may be only a fragment of its pathway.

1. Aldehyde dehydrogenase  formaldehyde  NAD (ALDD1), EC 1.2.1.46
   Formaldehyde + H2O + NAD+ => Formate + 2 H+ + NADH  (cytosol)
   Genes: k141_26_144 or k141_273_163 or k141_678_79

2. CYTBD2
   2 H+ [cytosol] + Menaquinol 8 [cytosol] + 0.5 O2 [cytosol] => H2O [cytosol] + 2 H+ [extracellular space] + Menaquinone 8 [cytosol]
   Genes: k141_251_30 and k141_720_204 and k141_720_294

3. Formyl coa hydrolase (FCOAH2), EC 3.1.2.10
   Formyl-CoA(4-) + H2O => CoA + Formate + H+  (cytosol)
   Genes: k141_273_45

4. CMCBTFL
   Carboxymycobactin T (R=8 carbon, final carbon is carboxyl group) [cytosol] + Iron (Fe3+) [extracellular space] => Iron(III) chelated carboxymycobactin T (R=8 carbon, final carbon is carboxyl group) [cytosol]
   Genes: k141_720_267 and k141_810_1

5. CMCBTFU
   Iron(III) chelated carboxymycobactin T (R=8 carbon, final carbon is carboxyl group) => Carboxymycobactin T (R=8 carbon, final carbon is carboxyl group) + Iron (Fe3+) + H+  (cytosol)
   Genes: k141_720_267 and k141_810_1

Genes: k141_26_144, k141_273_163, k141_678_79, k141_720_267, k141_810_1, k141_251_30, k141_720_204, k141_720_294, k141_273_45